Lipopolysaccharide Biosynthesis / Recycling in Paramagnetospirillum magneticum AMB-1
Subsystem of KBase model GCF_000009985.1, a genome-scale metabolic model of Paramagnetospirillum magneticum AMB-1. It holds 10 reactions.
The model file names no subsystems; reactions are grouped by the subsystem or pathway that their identifiers have in BiGG, VMH, KEGG or MetaCyc, so a group may be only a fragment of its pathway.

reaction | equation | compartment | EC | gene rule | PMID
rxn08708_c0: LPS heptose kinase I (LPS core synthesis) | ATP + heptosyl-heptosyl-kdo2-lipidA -> ADP + 4 H+ + phospho-heptosyl-heptosyl-kdo2-lipidA | cytosol | - | - | -
rxn08712_c0: heptosyltransferase III (LPS core synthesis) | ADP-L-glycero-D-manno-heptose + phospho-heptosyl-heptosyl-kdo2-lipidA -> ADP + heptosyl-phospho-heptosyl-heptosyl-kdo2-lipidA | cytosol | - | - | -
rxn08709_c0: LPS heptose kinase II (LPS core synthesis) | ATP + heptosyl-phospho-heptosyl-heptosyl-kdo2-lipidA -> ADP + H+ + phospho-heptosyl-phospho-heptosyl-heptosyl-kdo2-lipidA | cytosol | - | - | -
rxn08954_c0: 3-deoxy-D-manno-octulosonic acid transferase III (LPS core biosynthesis) | CMP-KDO + phospho-heptosyl-phospho-heptosyl-heptosyl-kdo2-lipidA -> CMP + H+ + kdo-phospho-heptosyl-phospho-heptosyl-heptosyl-kdo2-lipidA | cytosol | - | - | -
rxn09225_c0: rhamnosyltransferase I (LPS core biosynthesis) | 4 H+ + dTDP-rhamnose + kdo-phospho-heptosyl-phospho-heptosyl-heptosyl-kdo2-lipidA -> dTDP + inner core oligosaccharide lipid A | cytosol | - | - | -
rxn08618_c0: glucosyltransferase I (LPS core synthesis) | UDP-glucose + inner core oligosaccharide lipid A -> UDP + 4 H+ + glucosyl-inner core oligosaccharide lipid A | cytosol | - | - | -
rxn08583_c0: galactosyltransferase I (LPS core synthesis) | UDP-glucose + glucosyl-inner core oligosaccharide lipid A -> UDP + galactosyl-glucosyl-inner core oligosaccharide lipid A | cytosol | - | - | -
rxn08619_c0: glucosyltransferase II (LPS core synthesis) | UDP-glucose + galactosyl-glucosyl-inner core oligosaccharide lipid A -> UDP + glucosyl-galactosyl-glucosyl-inner core oligosaccharide lipid A | cytosol | - | - | -
rxn08620_c0: glucosyltransferase III (LPS core synthesis) | UDP-glucose + glucosyl-galactosyl-glucosyl-inner core oligosaccharide lipid A -> UDP + glucosyl-glucosyl-galactosyl-glucosyl-inner core oligosaccharide lipid A | cytosol | - | - | -
rxn08713_c0: heptosyltransferase IV (LPS core synthesis) | ADP-L-glycero-D-manno-heptose + glucosyl-glucosyl-galactosyl-glucosyl-inner core oligosaccharide lipid A -> ADP + core oligosaccharide lipid A | cytosol | - | - | -